formaldehyde assimilation II (assimilatory RuMP Cycle) in an organism or community that the file does not name
Subsystem of agita_genomic (mishakula-group/Dechloromonas_agitata_GSM), a genome-scale metabolic model of an organism or community that the file does not name. It holds 30 reactions and 4 genes.

1. D-Fructose 1-phosphate D-glyceraldehyde-3-phosphate-lyase (FBA2), EC 4.1.2.13, 4.1.2.7
   D-fructose-1-phosphate-c0 <-> Glycerone-phosphate-c0 + D-Glyceraldehyde-c0  (cytosol)
   Genes: NZ_KI912532_1_322008_323066

2. D-fructose-1,6-bisphosphate D-glyceraldehyde-3-phosphate-lyase (glycerone-phosphate-forming) (FBA), EC 4.1.2.13, 4.1.2.7
   D-fructose-1,6-bisphosphate-c0 <-> Glycerone-phosphate-c0 + Glyceraldehyde3-phosphate-c0  (cytosol)
   Genes: NZ_KI912532_1_322008_323066

3. Sedoheptulose 1,7-bisphosphate D-glyceraldehyde-3-phosphate-lyase (FBA3), EC 4.1.2.13, 4.1.2.7
   Sedoheptulose 1,7-bisphosphate-c0 <-> Glycerone-phosphate-c0 + D-Erythrose4-phosphate-c0  (cytosol)
   Genes: NZ_KI912532_1_322008_323066

4. beta-D-fructose-1,6-bisphosphate D-glyceraldehyde-3-phosphate-lyase (glycerone-phosphate-forming) (rxn15116_c0), EC 4.1.2.13, 4.1.2.7
   beta-D-Fructose 1,6-bisphosphate-c0 <-> Glycerone-phosphate-c0 + Glyceraldehyde3-phosphate-c0  (cytosol)
   Genes: NZ_KI912532_1_322008_323066

5. D-Fructose 6-phosphate:D-glyceraldehyde-3-phosphate glycolaldehyde transferase (rxn00785_c0), EC 2.2.1.1
   D-fructose-6-phosphate + Glyceraldehyde3-phosphate-c0 <-> D-Xylulose5-phosphate-c0 + D-Erythrose4-phosphate-c0  (cytosol)
   Genes: NZ_KI912532_1_315123_317075

6. sedoheptulose-7-phosphate:D-glyceraldehyde-3-phosphate glyceronetransferase (rxn01333_c0), EC 2.2.1.2
   Glyceraldehyde3-phosphate-c0 + Sedoheptulose7-phosphate-c0 <-> D-fructose-6-phosphate + D-Erythrose4-phosphate-c0  (cytosol)

7. ATP:D-fructose-6-phosphate 1-phosphotransferase (rxn00545_c0), EC 2.7.1.11
   ATP-c0 + D-fructose-6-phosphate -> H+-c0 + ADP-c0 + D-fructose-1,6-bisphosphate-c0  (cytosol)

8. CTP:D-fructose-6-phosphate 1-phosphotransferase (rxn00554_c0), EC 2.7.1.11
   CTP-c0 + D-fructose-6-phosphate -> H+-c0 + CDP-c0 + D-fructose-1,6-bisphosphate-c0  (cytosol)

9. UTP:D-fructose-6-phosphate 1-phosphotransferase (rxn00556_c0), EC 2.7.1.11
   UTP-c0 + D-fructose-6-phosphate -> H+-c0 + UDP-c0 + D-fructose-1,6-bisphosphate-c0  (cytosol)

10. ITP:D-fructose-6-phosphate 1-phosphotransferase (rxn00557_c0), EC 2.7.1.11
   ITP-c0 + D-fructose-6-phosphate -> H+-c0 + IDP-c0 + D-fructose-1,6-bisphosphate-c0  (cytosol)

11. beta-D-Fructose 6-phosphate:D-glyceraldehyde-3-phosphate glycolaldehyde transferase (rxn15271_c0), EC 2.2.1.1
   Glyceraldehyde3-phosphate-c0 + beta-D-Fructose 6-phosphate-c0 <-> D-Xylulose5-phosphate-c0 + D-Erythrose4-phosphate-c0  (cytosol)
   Genes: NZ_KI912532_1_315123_317075

12. D-Ribulose-5-phosphate 3-epimerase (RPE), EC 5.1.3.1
   D-Ribulose5-phosphate-c0 <-> D-Xylulose5-phosphate-c0  (cytosol)
   Genes: NZ_KI912532_1_1704640_1705329

13. Sedoheptulose-7-phosphate:D-glyceraldehyde-3-phosphate glycolaldehyde transferase (rxn01200_c0), EC 2.2.1.1
   Glyceraldehyde3-phosphate-c0 + Sedoheptulose7-phosphate-c0 <-> ribose-5-phosphate + D-Xylulose5-phosphate-c0  (cytosol)
   Genes: NZ_KI912532_1_315123_317075

14. D-ribose-5-phosphate aldose-ketose-isomerase (rxn00777_c0), EC 5.3.1.6
   ribose-5-phosphate <-> D-Ribulose5-phosphate-c0  (cytosol)
   Genes: NZ_KI912532_1_293822_293160

15. D-ribose-5-phosphate aldose-ketose-isomerase (rxn15114_c0), EC 5.3.1.6
   alpha-D-Ribose 5-phosphate-c0 <-> D-Ribulose5-phosphate-c0  (cytosol)
   Genes: NZ_KI912532_1_293822_293160

16. sedoheptulose-7-phosphate:D-glyceraldehyde-3-phosphate glycolaldehydetransferase (rxn04443_c0), EC 2.2.1.1
   ribose-5-phosphate + Aminofructose 6-phosphate <-> Sedoheptulose7-phosphate-c0 + Iminoerythrose 4-phosphate  (cytosol)
   Genes: NZ_KI912532_1_315123_317075

17. sedoheptulose-7-phosphate:D-glyceraldehyde-3-phosphate glycolaldehydetransferase (rxn15630_c0), EC 2.2.1.1
   Aminofructose 6-phosphate + alpha-D-Ribose 5-phosphate-c0 <-> Sedoheptulose7-phosphate-c0 + Iminoerythrose 4-phosphate  (cytosol)
   Genes: NZ_KI912532_1_315123_317075

18. ATP:Sedoheptulose 7-phosphate 1-phosphotransferase (PFK_3), EC 2.7.1.11
   ATP-c0 + Sedoheptulose7-phosphate-c0 -> H+-c0 + ADP-c0 + Sedoheptulose 1,7-bisphosphate-c0  (cytosol)

19. CTP:Sedoheptulose 7-phosphate 1-phosphotransferase (rxn01346_c0), EC 2.7.1.11
   CTP-c0 + Sedoheptulose7-phosphate-c0 -> H+-c0 + CDP-c0 + Sedoheptulose 1,7-bisphosphate-c0  (cytosol)

20. UTP:Sedoheptulose 7-phosphate 1-phosphotransferase (rxn01347_c0), EC 2.7.1.11
   UTP-c0 + Sedoheptulose7-phosphate-c0 -> H+-c0 + UDP-c0 + Sedoheptulose 1,7-bisphosphate-c0  (cytosol)

21. ITP:Sedoheptulose 7-phosphate 1-phosphotransferase (rxn01348_c0), EC 2.7.1.11
   ITP-c0 + Sedoheptulose7-phosphate-c0 -> H+-c0 + IDP-c0 + Sedoheptulose 1,7-bisphosphate-c0  (cytosol)

22. D-Sedoheptulose-7-phosphate:thiamin diphosphate glycolaldehydetransferase (rxn04678_c0), EC 2.2.1.1
   TPP-c0 + Sedoheptulose7-phosphate-c0 <-> ribose-5-phosphate + 2-(1,2-Dihydroxyethyl)-TPP  (cytosol)
   Genes: NZ_KI912532_1_315123_317075

23. D-xylulose-5-phosphate:thiamin diphosphate glycolaldehydetransferase (rxn04676_c0), EC 2.2.1.1
   TPP-c0 + D-Xylulose5-phosphate-c0 <-> Glyceraldehyde3-phosphate-c0 + 2-(1,2-Dihydroxyethyl)-TPP  (cytosol)
   Genes: NZ_KI912532_1_315123_317075

24. D-Sedoheptulose-7-phosphate:thiamin diphosphate glycolaldehydetransferase (rxn15640_c0), EC 2.2.1.1
   TPP-c0 + Sedoheptulose7-phosphate-c0 <-> 2-(1,2-Dihydroxyethyl)-TPP + alpha-D-Ribose 5-phosphate-c0  (cytosol)
   Genes: NZ_KI912532_1_315123_317075

25. Sedoheptulose-7-phosphate:D-glyceraldehyde-3-phosphate glycolaldehyde transferase (rxn15228_c0), EC 2.2.1.1
   Glyceraldehyde3-phosphate-c0 + Sedoheptulose7-phosphate-c0 <-> D-Xylulose5-phosphate-c0 + alpha-D-Ribose 5-phosphate-c0  (cytosol)
   Genes: NZ_KI912532_1_315123_317075

26. CTP:D-fructose-6-phosphate 1-phosphotransferase (rxn15063_c0), EC 2.7.1.11
   CTP-c0 + beta-D-Fructose 6-phosphate-c0 -> H+-c0 + CDP-c0 + beta-D-Fructose 1,6-bisphosphate-c0  (cytosol)

27. UTP:D-fructose-6-phosphate 1-phosphotransferase (rxn15065_c0), EC 2.7.1.11
   UTP-c0 + beta-D-Fructose 6-phosphate-c0 -> H+-c0 + UDP-c0 + beta-D-Fructose 1,6-bisphosphate-c0  (cytosol)

28. ITP:D-fructose-6-phosphate 1-phosphotransferase (rxn15066_c0), EC 2.7.1.11
   ITP-c0 + beta-D-Fructose 6-phosphate-c0 -> H+-c0 + IDP-c0 + beta-D-Fructose 1,6-bisphosphate-c0  (cytosol)

29. ATP:D-fructose-6-phosphate 1-phosphotransferase (rxn15493_c0), EC 2.7.1.11
   ATP-c0 + beta-D-Fructose 6-phosphate-c0 -> H+-c0 + ADP-c0 + beta-D-Fructose 1,6-bisphosphate-c0  (cytosol)

30. Ribulose Phosphate 3 Epimerase (rxn33862_c0), EC 5.1.3.1
   L-ribulose-5-phosphate-c0 <-> L-Xylulose 5-phosphate-c0  (cytosol)
   Genes: NZ_KI912532_1_1704640_1705329